Cardiolipin Biosynthesis CL(14:1(9Z)/16:1(11Z)/18:1(11Z)/24:1(11Z)) (SMP0010292, PW011150)

Organism: Saccharomyces cerevisiae
Category: Metabolic

Summary:
The biosynthesis of cardiolipin (CL) begins in the endoplasmic reticulum. Glycerone phosphate interacts with an NADPH resulting in the release of NADP and glycerol 3-phosphate. Glycerol 3-phosphate reacts with glycerol-3-phosphate O-acyltransferase resulting in the release of 1-acyl-sn-glycerol 3-phosphate (lysophosphatidic acid or LysoPA). The resulting compound reacts with an acyl-CoA via lysophosphatidate acyltransferase, resulting in the release of a phosphatidic acid (PA or 1,2-diacyl-sn-glycerol 3-phosphate). Phosphatidic acid is transported to the mitochondrial outer membrane. Once in, it gets transported into the mitochondrial inner membrane. The phosphatidic acid reacts with cytidine triphosphate through a phosphatidate cytidyltransferase resulting in the release of a CDP-diacylglycerol (CDP-DG). The resulting compound reacts with a glycerol 3-phosphate through a CDP-diacylglycerol-glycerol-3-phosphate 3-phosphatidyltransferase resulting in the release of cytidine monophosphate and phosphatidylglycerophosphate (PGP). PGP reacts with phosphatidylglycerophosphatase GEP4 resulting in the release of phosphatidylglycerol (PG). PG reacts with a CDP-DG through a cardiolipin synthase resulting in the release of CL and cytidine monophosphate. Cardiolipin remodelling begins with the removal of an acyl chain to form 1-monolysocardiolipin (1-MLCL) via the lipase Cld1p. This is followed by the enzyme Taz1p transferring an acyl chain from a phospholipid (e.g. phosphatidylcholine) to reform cardiolipin.

Steps:
1. Hydrogen Ion + Glycerone phosphate + NADPH => NADP + Glycerol 3-phosphate
2. (2E)-Hexadecenoyl-CoA + Glycerol 3-phosphate => Coenzyme A + 1-palmitoylglycerol 3-phosphate; enzyme: Glycerol-3-phosphate O-acyltransferase (GPT2, SCT1)
3. Palmityl-CoA + 1-palmitoylglycerol 3-phosphate => Coenzyme A + PA(14:1(9Z)/16:1(11Z)); enzyme: oleoyl-CoA: lysophosphatidate acyltransferase (LOA1, ALE1, TGL4, SLC1, TGL5)
4. Transport: PA(14:1(9Z)/16:1(11Z)) [Mitochondrial Outer Membrane] => PA(14:1(9Z)/16:1(11Z)) [Inner Membrane]; transporter: Ups1/Mdm35p heterodimer (UPS1, MDM35)
5. Transport: PA(14:1(9Z)/16:1(11Z)) [Endoplasmic Reticulum] => PA(14:1(9Z)/16:1(11Z)) [Mitochondrial Outer Membrane]; transporter: ERMES COMPLEX (MMM1, MDM12, MDM10, MDM34)
6. Cytidine triphosphate + Hydrogen Ion + PA(14:1(9Z)/16:1(11Z)) => Pyrophosphate + CDP-DG(14:1(9Z)/16:1(11Z)); enzyme: Phosphatidate cytidylyltransferase (CDS1, TAM41); EC 2.7.7.41
7. CDP-DG(14:1(9Z)/16:1(11Z)) + Glycerol 3-phosphate => Cytidine monophosphate + Hydrogen Ion + PGP(14:1(9Z)/16:1(11Z)); enzyme: CDP-diacylglycerol--glycerol-3-phosphate 3-phosphatidyltransferase (PGS1); EC 2.7.8.5
8. Water + PGP(14:1(9Z)/16:1(11Z)) => PG(14:1(9Z)/16:1(11Z)) + Phosphate; enzyme: Phosphatidylglycerophosphatase GEP4, mitochondrial (GEP4); EC 3.1.3.27
9. PG(14:1(9Z)/16:1(11Z)) + CDP-DG(18:1(11Z)/24:1(11Z)) => Cytidine monophosphate + CL(14:1(9Z)/16:1(11Z)/18:1(11Z)/24:1(11Z)) + Hydrogen Ion; enzyme: Cardiolipin synthase (CMP-forming) (CRD1); EC 2.7.8.41
10. CL(14:1(9Z)/16:1(11Z)/18:1(11Z)/24:1(11Z)) => CL(14:1(9Z)/16:1(11Z)/18:1(11Z)/24:1(11Z)) (the change is not specified)
11. CL(14:1(9Z)/16:1(11Z)/18:1(11Z)/24:1(11Z)) => 1-MLCL(0:0/16:0/16:0/16:0); enzyme: lipase Cldp1 (CENPK1137D_3078)
12. 1-MLCL(0:0/16:0/16:0/16:0) => 2-MLCL(16:0/16:0/16:0/0:0)
13. 2-MLCL(16:0/16:0/16:0/0:0) => 2-MLCL(16:0/16:0/16:0/0:0) (the change is not specified)
14. 2-MLCL(16:0/16:0/16:0/0:0) => CL(14:1(9Z)/16:1(11Z)/18:1(11Z)/24:1(11Z)); enzyme: transacylase Taz1p (CENPK1137D_1833)

Proteins:
Glycerol-3-phosphate O-acyltransferase 2 (GPT2, P36148); Glycerol-3-phosphate O-acyltransferase 1 (SCT1, P32784); acyl-CoA:lyso-phospholipid acyltransferase (ALE1, Q08548); Probable 1-acyl-sn-glycerol-3-phosphate acyltransferase (SLC1, P33333); Lipase 4 (TGL4, P36165); Lysophosphatidic acid:oleoyl-CoA acyltransferase 1 (LOA1, Q06508); Lipase 5 (TGL5, Q12043); CDP-diacylglycerol--glycerol-3-phosphate 3-phosphatidyltransferase (PGS1, P25578); Phosphatidate cytidylyltransferase, mitochondrial (TAM41, P53230); Phosphatidylglycerophosphatase GEP4, mitochondrial (GEP4, P38812); Protein UPS1, mitochondrial (UPS1, Q05776); Mitochondrial distribution and morphology protein 34 (MDM34, P53083); Phosphatidate cytidylyltransferase (CDS1, P38221); Mitochondrial distribution and morphology protein 35 (MDM35, O60200); Maintenance of mitochondrial morphology protein 1 (MMM1, P41800); Mitochondrial distribution and morphology protein 10 (MDM10, P18409); Mitochondrial distribution and morphology protein 12 (MDM12, Q92328); Cardiolipin synthase (CMP-forming) (CRD1, Q07560); lipase Cldp1 (CENPK1137D_3078, N1P9W4); transacylase Taz1p (CENPK1137D_1833, N1NWI7)

Metabolites:
(2E)-Hexadecenoyl-CoA; 1-MLCL(0:0/16:0/16:0/16:0); 1-palmitoylglycerol 3-phosphate; 2-MLCL(16:0/16:0/16:0/0:0); CDP-DG(14:1(9Z)/16:1(11Z)); CDP-DG(18:1(11Z)/24:1(11Z)); CL(14:1(9Z)/16:1(11Z)/18:1(11Z)/24:1(11Z)); Coenzyme A; Cytidine monophosphate; Cytidine triphosphate; Glycerol 3-phosphate; Glycerone phosphate; Hydrogen Ion; NADP; NADPH; PA(14:1(9Z)/16:1(11Z)); PG(14:1(9Z)/16:1(11Z)); PGP(14:1(9Z)/16:1(11Z)); Palmityl-CoA; Phosphate; Pyrophosphate; Water